AGORA2 Lactobacillus plantarum UCMA 3037: Bile acid metabolism
Organism: Lactobacillus plantarum UCMA 3037
8 reactions and 2 genes.
Reactions are grouped by the subsystem they have in other AGORA2 strains.

1. Glycochenodeoxycholate hydrolysis by bile salt hydrolase (EC 3.5.1.24)
   glycochenodeoxycholate + H2O → chenodeoxycholate + Glycine + H+  (extracellular)

2. Glycocholate hydrolysis by bile salt hydrolase (EC 3.5.1.24)
   glycocholate + H2O → Cholate + Glycine + H+  (extracellular)

3. Glycodeoxycholate hydrolysis by bile salt hydrolase (EC 3.5.1.24)
   Glycodeoxycholic Acid + H2O → deoxycholic acid + Glycine + H+  (extracellular)
   Genes: H073_RS09800 or H073_RS12070

4. Glycolithocholate hydrolysis by bile salt hydrolase (EC 3.5.1.24)
   glycolithocholate + H2O → lithocholate + Glycine  (extracellular)

5. Taurochenodeoxycholate hydrolysis by bile salt hydrolase (EC 3.5.1.24, EC 3.5.1.74)
   H2O + taurochenodeoxycholate → chenodeoxycholate + H+ + Taurine  (extracellular)

6. Taurocholate hydrolysis by bile salt hydrolase (EC 3.5.1.24)
   H2O + taurocholate → Cholate + H+ + Taurine  (extracellular)

7. Taurodeoxycholate hydrolysis by bile salt hydrolase (EC 3.5.1.24)
   H2O + Taurodeoxycholic acid → deoxycholic acid + Taurine  (extracellular)
   Genes: H073_RS09800 or H073_RS12070

8. Taurolithocholate hydrolysis by bile salt hydrolase (EC 3.5.1.24)
   taurolithocholate + H2O → lithocholate + Taurine  (extracellular)